# Fatty acid biosynthesis - Haloarcula hispanica ATCC 33960
KEGG pathway hhi00061
Organism: Haloarcula hispanica ATCC 33960 (Prokaryotes > Archaea > Methanobacteriota > Haloarcula)
Projected from a reference pathway through KEGG orthologs, so not all of it need apply to this organism.
Class: Metabolism > Lipid metabolism

Reactions:
Acetoacetyl-[acp] <=> (3R)-3-Hydroxybutanoyl-[acyl-carrier protein]. (3R)-3-Hydroxybutanoyl-[acyl-carrier protein] + NADP+ <=> Acetoacetyl-[acp] + NADPH + H+ (R04533, EC 1.1.1.100). Catalysed by 3-oxoacyl-[acyl-carrier protein] reductase: ywfD1 (HAH_0028), phaB (HAH_1539).
3-Oxohexanoyl-[acp] <=> (3R)-3-Hydroxyhexanoyl-[acyl-carrier protein]. (3R)-3-Hydroxyhexanoyl-[acyl-carrier protein] + NADP+ <=> 3-Oxohexanoyl-[acp] + NADPH + H+ (R04953, EC 1.1.1.100). Catalysed by 3-oxoacyl-[acyl-carrier protein] reductase: ywfD1, phaB.
3-Oxooctanoyl-[acp] <=> (3R)-3-Hydroxyoctanoyl-[acyl-carrier protein]. (3R)-3-Hydroxyoctanoyl-[acyl-carrier protein] + NADP+ <=> 3-Oxooctanoyl-[acp] + NADPH + H+ (R04536, EC 1.1.1.100). Catalysed by 3-oxoacyl-[acyl-carrier protein] reductase: ywfD1, phaB.
3-Oxodecanoyl-[acp] <=> (3R)-3-Hydroxydecanoyl-[acyl-carrier protein]. (3R)-3-Hydroxydecanoyl-[acyl-carrier protein] + NADP+ <=> 3-Oxodecanoyl-[acp] + NADPH (R04534, EC 1.1.1.100). Catalysed by 3-oxoacyl-[acyl-carrier protein] reductase: ywfD1, phaB.
3-Oxododecanoyl-[acp] <=> (3R)-3-Hydroxydodecanoyl-[acyl-carrier protein]. (3R)-3-Hydroxydodecanoyl-[acyl-carrier protein] + NADP+ <=> 3-Oxododecanoyl-[acp] + NADPH + H+ (R04964, EC 1.1.1.100). Catalysed by 3-oxoacyl-[acyl-carrier protein] reductase: ywfD1, phaB.
3-Oxotetradecanoyl-[acp] <=> (3R)-3-Hydroxytetradecanoyl-[acyl-carrier protein]. (3R)-3-Hydroxytetradecanoyl-[acyl-carrier protein] + NADP+ <=> 3-Oxotetradecanoyl-[acp] + NADPH + H+ (R04566, EC 1.1.1.100). Catalysed by 3-oxoacyl-[acyl-carrier protein] reductase: ywfD1, phaB.
3-Oxohexadecanoyl-[acp] <=> (3R)-3-Hydroxypalmitoyl-[acyl-carrier protein]. (3R)-3-Hydroxypalmitoyl-[acyl-carrier protein] + NADP+ <=> 3-Oxohexadecanoyl-[acp] + NADPH + H+ (R04543, EC 1.1.1.100). Catalysed by 3-oxoacyl-[acyl-carrier protein] reductase: ywfD1, phaB.
Acetyl-CoA <=> Malonyl-CoA. ATP + Acetyl-CoA + HCO3- <=> ADP + Orthophosphate + Malonyl-CoA (R00742, EC 6.4.1.2). Catalysed by acetyl-CoA/propionyl-CoA/long-chain acyl-CoA carboxylase, biotin carboxylase, biotin carboxyl carrier protein: accC2 (HAH_0766), accC1 (HAH_4373).
Hexadecanoic acid => Palmitoyl-CoA. ATP + Hexadecanoic acid + CoA <=> AMP + Palmitoyl-CoA + Diphosphate (R01280, EC 6.2.1.3). Catalysed by long-chain-fatty-acid---CoA ligase: fadD2 (HAH_1681).
3-Oxoacyl-[acyl-carrier protein] <=> (3R)-3-Hydroxyacyl-[acyl-carrier protein]. (3R)-3-Hydroxyacyl-[acyl-carrier protein] + NADP+ <=> 3-Oxoacyl-[acyl-carrier protein] + NADPH + H+ (R02767, EC 1.1.1.100). Catalysed by 3-oxoacyl-[acyl-carrier protein] reductase: ywfD1, phaB.
3-Oxostearoyl-[acp] <=> (3R)-3-Hydroxyoctadecanoyl-[acyl-carrier protein]. 3-Oxostearoyl-[acp] + NADPH + H+ <=> (3R)-3-Hydroxyoctadecanoyl-[acyl-carrier protein] + NADP+ (R07763, EC 1.1.1.100). Catalysed by 3-oxoacyl-[acyl-carrier protein] reductase: ywfD1, phaB.
Long-chain fatty acid => Long-chain acyl-CoA. ATP + Long-chain fatty acid + CoA <=> AMP + Diphosphate + Long-chain acyl-CoA (R00390, EC 6.2.1.3). Catalysed by long-chain-fatty-acid---CoA ligase: fadD2.

Modules complete in this genome:
beta-Oxidation, acyl-CoA synthesis (M00086)
